One subsystem of AGORA2 Bacillus cereus BAG6X1 2, a genome-scale metabolic model of Bacillus cereus BAG6X1 2, version 2.01: 11 reactions and 12 genes.

reaction | equation | compartment | EC | gene rule | PMID
adenylsuccinate lyase | N6-(1,2-Dicarboxyethyl)-AMP <-> AMP + Fumarate | cytosol | 4.3.2.2 | (WP_002115582.1 or IEQ_RS01140) or (IEQ_RS01140 or WP_002115582.1) | -
adenylosuccinate lyase | (S)-2-[5-Amino-1-(5-phospho-D-ribosyl)imidazole-4-carboxamido]succinate <-> 5-Amino-1-(5-Phospho-D-ribosyl)imidazole-4-carboxamide + Fumarate | cytosol | 4.3.2.2 | (WP_002115582.1 or IEQ_RS01140) or (WP_002115582.1 or IEQ_RS01140) | -
Phosphoribosylaminoimidazolecarboxamide Formyltransferase | 10-Formyltetrahydrofolate + 5-Amino-1-(5-Phospho-D-ribosyl)imidazole-4-carboxamide <-> 5-Formamido-1-(5-phospho-D-ribosyl)imidazole-4-carboxamide + 5,6,7,8-Tetrahydrofolate | cytosol | 2.1.2.3 | 1053195.3.208_12.peg | -
IMP Cyclohydrolase | H2O + IMP <-> 5-Formamido-1-(5-phospho-D-ribosyl)imidazole-4-carboxamide | cytosol | 2.1.2.3, 3.5.4.10 | 1053195.3.208_12.peg | -
Glutamine Phosphoribosyldiphosphate Amidotransferase | L-glutamine + H2O + 5-Phospho-alpha-D-ribose 1-diphosphate -> L-glutamate + Diphosphate + 5-Phospho-beta-D-ribosylamine | cytosol | 2.4.2.14 | 1053195.3.205.peg | -
phosphoribosylglycinamide synthetase | ATP + Glycine + 5-Phospho-beta-D-ribosylamine -> ADP + N1-(5-Phospho-D-ribosyl)glycinamide + H+ + phosphate | cytosol | 6.3.4.13 | 1053195.3.209.peg | -
phosphoribosylglycinamide formyltransferase, irreversible | 10-Formyltetrahydrofolate + N1-(5-Phospho-D-ribosyl)glycinamide -> N2-Formyl-N1-(5-phospho-D-ribosyl)glycinamide + H+ + 5,6,7,8-Tetrahydrofolate | cytosol | 2.1.2.2 | 1053195.3.207_3.peg | -
Phosphoribosylformylglycinamidine Synthase | ATP + N2-Formyl-N1-(5-phospho-D-ribosyl)glycinamide + L-glutamine + H2O -> ADP + 2-(Formamido)-N1-(5-phospho-D-ribosyl)acetamidine + L-glutamate + H+ + phosphate | cytosol | 6.3.5.3 | 1053195.3.202_7.peg or 1053195.3.203_6.peg or 1053195.3.204_5.peg | -
phosphoribosylaminoimidazole synthase | ATP + 2-(Formamido)-N1-(5-phospho-D-ribosyl)acetamidine -> ADP + 5-amino-1-(5-phospho-D-ribosyl)imidazole + 2 H+ + phosphate | cytosol | 6.3.3.1 | 1053195.3.206_8.peg | -
Phosphoribosylaminoimidazole carboxylase | 5-amino-1-(5-phospho-D-ribosyl)imidazole + ATP + Bicarbonate -> 5-amino-1-(5-phospho-D-ribosyl)imidazole-4-carboxylate + ADP + H+ + phosphate | cytosol | 4.1.1.21 | 1053195.3.199_9.peg | -
phosphoribosylaminoimidazolesuccinocarboxamide synthase | 5-amino-1-(5-phospho-D-ribosyl)imidazole-4-carboxylate + L-aspartate + ATP -> (S)-2-[5-Amino-1-(5-phospho-D-ribosyl)imidazole-4-carboxamido]succinate + ADP + H+ + phosphate | cytosol | 6.3.2.6 | 1053195.3.201_10.peg | -

Genes: WP_002115582.1, IEQ_RS01140, 1053195.3.208_12.peg, 1053195.3.199_9.peg, 1053195.3.207_3.peg, 1053195.3.205.peg, 1053195.3.209.peg, 1053195.3.206_8.peg, 1053195.3.201_10.peg, 1053195.3.202_7.peg, 1053195.3.203_6.peg, 1053195.3.204_5.peg

Subsystem: Purine synthesis